MetaCyc:guanosine ribonucleotides de novo biosynthesis in an organism or community that the file does not name
Subsystem of Model Exported from COBRA Toolbox (emilpaulitz/PCM), a genome-scale metabolic model of an organism or community that the file does not name. It holds 5 reactions and 1 gene.

reaction | equation | compartment | EC | gene rule | PMID
ATP:GDP phosphotransferase | Adenosine 5-triphosphate + Guanosine diphosphate -> Adenosine 5-diphosphate + Guanosine triphosphate | chloroplast | 2.7.4.6 | ATBur_0_5G61980 | -
ATP:GMP phosphotransferase (reversible) | Adenosine 5-diphosphate + 2 H+, proton + Guanosine diphosphate -> Adenosine 5-triphosphate + GMP | chloroplast | - | - | -
ATP:GMP phosphotransferase | Adenosine 5-triphosphate + GMP -> Adenosine 5-diphosphate + 2 H+, proton + Guanosine diphosphate | chloroplast | - | - | -
IMP:NAD+ oxidoreductase | H2O, water + H+, proton + Inosine 5-Monophosphate + NAD+ -> NADH + Xanthosine 5'-phosphate | chloroplast | - | - | -
IMP:NAD+ oxidoreductase (reversible) | NADH + Xanthosine 5'-phosphate -> H2O, water + H+, proton + Inosine 5-Monophosphate + NAD+ | chloroplast | - | - | -